One subsystem of SRR9220153.asm1 (Gibbons-Lab/2021_microbiome_course_data), a genome-scale metabolic model of an organism or community that the file does not name: 8 reactions and 8 genes.
The model file names no subsystems; reactions are grouped by the subsystem or pathway that their identifiers have in BiGG, VMH, KEGG or MetaCyc, so a group may be only a fragment of its pathway.

reaction | equation | compartment | EC | gene rule | PMID
Anthranilate synthase 2 | Chorismate + Ammonium -> Anthranilate + H2O + H+ + Pyruvate | cytosol | 4.1.3.27 | k141_214_23 or k141_274_7 or (k141_214_23 and k141_274_7) or (k141_274_6 and k141_274_7) | -
Prephenate transaminase | L-Glutamate + H+ + Prephenate <-> L-Arogenate + 2-Oxoglutarate | cytosol | - | k141_69_19 | -
L-Arogenate hydro-lyase | L-Arogenate -> CO2 + H2O + L-Phenylalanine | cytosol | 4.2.1.51, 4.2.1.91 | k141_60_73 | -
Phenylalanine racemase | L-Phenylalanine <-> D-phenylalanine + 2 H+ | cytosol | - | - | -
Quinate dehydrogenase  pyrroloquinoline quinone | Pyrroloquinoline-quinone + Quinate <-> 3-Dehydroquinate + Reduced pyrroloquinoline-quinone | cytosol | 1.1.5.8, 1.1.99.25 | k141_285_13 | -
Quinate dehydrogenase  NADP | NADP+ + Quinate <-> 3-Dehydroquinate + H+ + NADPH | cytosol | - | k141_166_45 | -
QSDH | Pyrroloquinoline-quinone + Shikimate <-> 3-Dehydroshikimate + Reduced pyrroloquinoline-quinone | cytosol | - | k141_285_13 | -
SKDH_1 | 3-Dehydroshikimate + H+ + NADH -> NAD+ + Shikimate | cytosol | - | k141_253_4 | -

Genes: k141_214_23, k141_274_7, k141_274_6, k141_69_19, k141_60_73, k141_285_13, k141_166_45, k141_253_4

Subsystem: Phenylalanine, tyrosine and tryptophan biosynthesis